645463.57 (emmamglass/PATHGENN): Glycine, serine and threonine metabolism
Organism: Clostridioides difficile R20291
24 reactions and 36 genes.
The model file names no subsystems; reactions are grouped by the subsystem or pathway that their identifiers have in BiGG, VMH, KEGG or MetaCyc, so a group may be only a fragment of its pathway.
Gene identifiers with a prefix, such as amt:Amet_1194, appear to be sequence matches in KEGG and can belong to other species.

- Ectoine + H2O <=> (2S)-2-acetamido-4-aminobutanoate in the cytosol. R09800 (EC 3.5.4.44), encoded by amt:Amet_1194 or bkw:BkAM31D_11445 or bco:Bcell_3360 or keb:GXN75_13265.
- L-Homoserine + NAD <=> L-Aspartate4-semialdehyde + NADH + H+ in the cytosol. Homoserine Dehydrogenase (EC 1.1.1.3), encoded by cfu:CFU_2457 or cdc:CD196_1025 or cdc:CD196_1502.
- NADP + L-Homoserine <=> NADPH + H+ + L-Aspartate4-semialdehyde in the cytosol. Homoserine Dehydrogenase (EC 1.1.1.3), encoded by cfu:CFU_2457 or cdc:CD196_1025 or cdc:CD196_1502.
- NADPH + H+ + 4-Phospho-L-aspartate <=> NADP + Phosphate + L-Aspartate4-semialdehyde in the cytosol. Aspartate-Semialdehyde Dehydrogenase (EC 1.2.1.11), encoded by cdf:CD630_32240 or kci:CKCE_0405.
- L-Glutamate + L-Aspartate4-semialdehyde <=> L-2,4-Diaminobutyrate + 2-Oxoglutarate in the cytosol. L-2,4-diaminobutyrate:2-oxoglutarate 4-aminotransferase (EC 2.6.1.-, 2.6.1.76), encoded by pbh:AAW51_2718.
- L-Glutamate + Glyoxalate <=> 2-Oxoglutarate + Glycine in the cytosol. Glycine Transaminase (EC 2.6.1.4, 2.6.1.44), encoded by cex:CSE_12940 or pcl:Pcal_1612.
- Glyoxalate + L-Serine <=> Hydroxypyruvate + Glycine in the cytosol. Serine--Glyoxylate Aminotransferase (EC 2.6.1.45), encoded by cex:CSE_12940 or pcl:Pcal_1612.
- L-Serine + Tetrahydrofolate <=> H2O + Glycine + 5-10-Methylenetetrahydrofolate in the cytosol. 5,10-Methylenetetrahydrofolate:glycine hydroxymethyltransferase (EC 2.1.2.1), encoded by cdc:CD196_2568 or cdf:CD630_28340.
- Glycine + H+ + Lipoylprotein <=> S-Aminomethyldihydrolipoylprotein + CO2 in the cytosol. Glycine-Cleavage Complex (Lipoylprotein), Mitochondrial (EC 1.4.4.2), encoded by cdc:CD196_1581 or cdc:CD196_1580.
- L-Allothreonine <=> Glycine + Acetaldehyde in the cytosol. Rxn0-5234.M.Chlamyexp.L-Allo-Threonine (EC 4.1.2.48, 4.1.2.49, 4.1.2.5), encoded by cdc:CD196_2431.
- L-Threonine <=> Glycine + Acetaldehyde in the cytosol. Threonine Aldolase (EC 4.1.2.5), encoded by cdc:CD196_2431.
- Pyruvate + L-Serine <=> L-Alanine + Hydroxypyruvate in the cytosol. Serine--Pyruvate Aminotransferase (EC 2.6.1.51), encoded by cex:CSE_12940 or pcl:Pcal_1612.
- Dihydrolipolprotein + NAD <=> Lipoylprotein + NADH + H+ in the cytosol. dihydrolipoylprotein:NAD+ oxidoreductase (EC 1.8.1.4), encoded by cdc:CD196_0040 or cdc:CD196_0669.
- phosphoserine + H2O => L-Serine + Phosphate in the cytosol. L-O-Phosphoserine phosphohydrolase (EC 3.1.3.3), encoded by fpl:Ferp_0598 or pdc:CDIF630_02014.
- L-Serine + Indoleglycerol phosphate <=> H2O + L-Tryptophan + Glyceraldehyde3-phosphate in the cytosol. Tryptophan Synthase (EC 4.2.1.20), encoded by cst:CLOST_1979.
- L-Serine => NH3 + Pyruvate in the cytosol. L-Serine Ammonia-Lyase (EC 4.2.1.13, 4.3.1.17, 4.3.1.19), encoded by cdf:CD630_25140 or cdf:CD630_32220.
- 3-Phosphoglycerate + NAD <=> 3-Phosphonooxypyruvate + NADH + H+ in the cytosol. Phosphoglycerate Dehydrogenase (EC 1.1.1.95), encoded by cdf:CD630_09950 or jpo:G7058_10180.
- ATP + L-Aspartate <=> 4-Phospho-L-aspartate + ADP in the cytosol. Aspartate Kinase (EC 2.7.2.4), encoded by cdf:CD630_20540 or cdc:CD196_1185.
- ATP + L-Homoserine => O-Phospho-L-homoserine + ADP + H+ in the cytosol. ATP:L-homoserine O-phosphotransferase (EC 2.7.1.39), encoded by hsw:Hsw_PA0101 or cdc:CD196_1983.
- H2O + O-Phospho-L-homoserine => Phosphate + L-Threonine in the cytosol. O-Phospho-L-homoserine phospho-lyase (adding water) (EC 4.2.3.1, 4.2.99.2), encoded by cdc:CD196_1982.
- L-Threonine => NH3 + 2-Oxobutyrate in the cytosol. L-serine dehydratase (EC 4.3.1.19), encoded by cdf:CD630_25140.
- NAD + L-Threonine <=> L-2-Amino-acetoacetate + NADH + H+ in the cytosol. L-Threonine:NAD+ oxidoreductase (EC 1.1.1.103), encoded by fek:C1H87_02770.
- Creatine + H2O => Sarcosine + Urea in the cytosol. Creatine amidinohydrolase (EC 3.5.3.3), encoded by apm:HIMB5_00002710 or cfn:CFAL_02435 or mamo:A6B35_32655.
- D-Serine => NH3 + Pyruvate in the cytosol. D-Serine Ammonia-Lyase (EC 4.3.1.18), encoded by ppr:PBPRA1270.